Citric Acid Cycle in Escherichia coli (genome 562.25386)
Subsystem of BiGGr 562_25386, a genome-scale metabolic model of Escherichia coli (genome 562.25386). It holds 12 reactions and 21 genes.
The model file names no subsystems; reactions are grouped by the subsystem or pathway that their identifiers have in BiGG, VMH, KEGG or MetaCyc, so a group may be only a fragment of its pathway.

reaction | equation | compartment | EC | gene rule | PMID
fumarate reductase | 2-demethylmenaquinol-8 + fumarate(2-) => 2-demethylmenaquinone-8 + succinate(2-) | cytosol | 1.3.99.1 | DIDIGFBI_01254 and DIDIGFBI_01253 and DIDIGFBI_01255 and DIDIGFBI_01256 | -
succinyl-CoA synthetase (ADP-forming) | ATP(4-) + coenzyme A(4-) + succinate(2-) <=> ADP(3-) + phosphate + succinyl-CoA(5-) | cytosol | 6.2.1.5 | DIDIGFBI_02229 and DIDIGFBI_02228 | -
fumarase | fumarate(2-) + H2O <=> (S)-malate(2-) | cytosol | 4.2.1.2 | DIDIGFBI_03209 or DIDIGFBI_01221 or DIDIGFBI_03208 | -
Malate dehydrogenase (menaquinone 8 as acceptor) | (S)-malate(2-) + menaquinone-8 => menaquinol-8 + oxaloacetate(2-) | cytosol | - | DIDIGFBI_03823 | -
fumarate reductase | fumarate(2-) + menaquinol-8 => menaquinone-8 + succinate(2-) | cytosol | - | DIDIGFBI_01254 and DIDIGFBI_01253 and DIDIGFBI_01255 and DIDIGFBI_01256 | -
citrate synthase | acetyl-CoA(4-) + H2O + oxaloacetate(2-) => citrate(3-) + coenzyme A(4-) + hydron | cytosol | 2.3.3.1, 2.3.3.16, 2.3.3.3 | DIDIGFBI_02220 | -
Citrate lyase | citrate(3-) => acetate + oxaloacetate(2-) | cytosol | 4.1.3.6 | DIDIGFBI_02124 and DIDIGFBI_02127 and DIDIGFBI_02126 and DIDIGFBI_02125 | -
2-Oxogluterate dehydrogenase | 2-oxoglutarate(2-) + coenzyme A(4-) + NAD(1-) => CO2 + NADH(2-) + succinyl-CoA(5-) | cytosol | 1.2.1.52, 1.2.4.2, 1.8.1.4 | DIDIGFBI_02227 and DIDIGFBI_01668 and DIDIGFBI_02226 | -
Malate dehydrogenase (ubiquinone 8 as acceptor) | (S)-malate(2-) + ubiquinone-8 => oxaloacetate(2-) + ubiquinol-8 | cytosol | - | DIDIGFBI_03823 | -
malate oxidase | (S)-malate(2-) + dioxygen => hydrogen peroxide + oxaloacetate(2-) | cytosol | 1.1.5.4 | - | -
aconitase (half-reaction B, Isocitrate hydro-lyase) | cis-aconitate(3-) + H2O <=> isocitrate(3-) | cytosol | 4.2.1.3 | DIDIGFBI_01670 or DIDIGFBI_02784 | -
isocitrate dehydrogenase (NADP) | isocitrate(3-) + NADP(3-) <=> 2-oxoglutarate(2-) + CO2 + NADPH(4-) | cytosol | 1.1.1.42 | DIDIGFBI_02665 | -

Genes: DIDIGFBI_02220, DIDIGFBI_02665, DIDIGFBI_01254, DIDIGFBI_01253, DIDIGFBI_01255, DIDIGFBI_01256, DIDIGFBI_03209, DIDIGFBI_01221, DIDIGFBI_03208, DIDIGFBI_02124, DIDIGFBI_02127, DIDIGFBI_02126, DIDIGFBI_02125, DIDIGFBI_02227, DIDIGFBI_01668, DIDIGFBI_02226, DIDIGFBI_03823, DIDIGFBI_02229, DIDIGFBI_02228, DIDIGFBI_01670, DIDIGFBI_02784